One subsystem of Evidenced-Zma-Model_SEED_model (cropsinsilico/tissue-specific-FBA-models), a genome-scale metabolic model of Zea mays: 6 reactions and 22 genes.
The model file names no subsystems; reactions are grouped by the subsystem or pathway that their identifiers have in BiGG, VMH, KEGG or MetaCyc, so a group may be only a fragment of its pathway.

1. RXN-9555, EC 3.1.2.14
   H2O + Cis-vaccenoyl-ACPs <=> (11Z)-octadec-11-enoate + H+ + ACP  (plastid_0)
   Genes: GRMZM2G079308_T02.CDS or GRMZM2G143955_T02.CDS or GRMZM2G079308_T01.CDS or GRMZM2G007489_T01.CDS or GRMZM2G102878_T02.CDS or GRMZM5G829544_T01.CDS or GRMZM2G406603_T02.CDS or GRMZM2G102878_T01.CDS or GRMZM2G102878_T03.CDS or GRMZM2G143955_T01.CDS or GRMZM2G406603_T01.CDS or GRMZM2G143955_T03.CDS

2. FabF_d0, EC 2.3.1.179
   CO2 + ACP + 3-oxo-cis-vaccenoyl-ACPs => O-(S-9Z-hexadecenoylpantetheine-4'-phosphoryl)-L-serine residue + Malonyl-acyl-carrierprotein-  (plastid_0)
   Genes: GRMZM2G124335_T02.CDS or GRMZM2G152105_T01.CDS or GRMZM2G072205_T02.CDS or GRMZM2G124335_T01.CDS or GRMZM2G124335_T04.CDS or GRMZM2G072205_T01.CDS or GRMZM2G124335_T05.CDS or GRMZM2G124335_T03.CDS or GRMZM2G152105_T02.CDS or GRMZM2G152105_T03.CDS

3. RXN-9555, EC 3.1.2.14
   H2O + Cis-vaccenoyl-ACPs <=> (11Z)-octadec-11-enoate + ACP + H+  (nucleus_0)
   Genes: GRMZM2G079308_T02.CDS or GRMZM2G143955_T02.CDS or GRMZM2G079308_T01.CDS or GRMZM2G007489_T01.CDS or GRMZM2G102878_T02.CDS or GRMZM5G829544_T01.CDS or GRMZM2G406603_T02.CDS or GRMZM2G102878_T01.CDS or GRMZM2G102878_T03.CDS or GRMZM2G143955_T01.CDS or GRMZM2G406603_T01.CDS or GRMZM2G143955_T03.CDS

4. FabF, EC 2.3.1.179
   CO2 + ACP + 3-oxo-cis-vaccenoyl-ACPs => O-(S-9Z-hexadecenoylpantetheine-4'-phosphoryl)-L-serine residue + Malonyl-acyl-carrierprotein-  (cytosol_0)
   Genes: GRMZM2G124335_T02.CDS or GRMZM2G152105_T01.CDS or GRMZM2G072205_T02.CDS or GRMZM2G124335_T01.CDS or GRMZM2G124335_T04.CDS or GRMZM2G072205_T01.CDS or GRMZM2G124335_T05.CDS or GRMZM2G124335_T03.CDS or GRMZM2G152105_T02.CDS or GRMZM2G152105_T03.CDS

5. RXN-9555, EC 3.1.2.14
   H2O + Cis-vaccenoyl-ACPs <=> (11Z)-octadec-11-enoate + H+ + ACP  (cytosol_0)
   Genes: GRMZM2G079308_T02.CDS or GRMZM2G143955_T02.CDS or GRMZM2G079308_T01.CDS or GRMZM2G007489_T01.CDS or GRMZM2G102878_T02.CDS or GRMZM5G829544_T01.CDS or GRMZM2G406603_T02.CDS or GRMZM2G102878_T01.CDS or GRMZM2G102878_T03.CDS or GRMZM2G143955_T01.CDS or GRMZM2G406603_T01.CDS or GRMZM2G143955_T03.CDS

6. RXN-9555, EC 3.1.2.14
   (11Z)-octadec-11-enoate + H+ + ACP => H2O + Cis-vaccenoyl-ACPs  (cytosol_0)
   Genes: unknown gene

Subsystem: cis-vaccenate biosynthesis